Drug metabolism in Bacillus cereus VD048
Subsystem of AGORA2 Bacillus cereus VD048, a genome-scale metabolic model of Bacillus cereus VD048, version 2.01. It holds 8 reactions and 9 genes.

1. 5-aminosalicylic acid acetylation (AC5ASAc)
   5-Aminosalicylic Acid (Mesalamine) + Acetyl-CoA → N-Acetyl-5-Aminosalicylic Acid + CoA  (cytosol)
   Genes: 1053226.3.1459_48.peg or 1053226.3.2349_48.peg

2. Glycerone Phosphate Phosphohydrolase (Fostamatinib) (ALKP_R788e)
   O2 [extracellular space] + R788 (Fostamatinib) [extracellular space] → CO2 [extracellular space] + H+ [cytosol] + phosphate [cytosol] + R406 [extracellular space]
   Genes: 1053226.3.1632.peg or 1053226.3.531.peg

3. Chloramphenicol Microbiota nitroreduction (CAP_NR)
   Chloramphenicol + H+ + NADPH ⇌ H2O + NADP+ + Nitrosochloramphenicol  (cytosol)
   Genes: 1053226.3.1631.peg or 1053226.3.1934.peg

4. Clonazepam Microbiota nitroreduction (CZP_NR)
   Clonazepam + 3 H+ + 3 NADPH ⇌ 7-Aminoclonazepam + 2 H2O + 3 NADP+  (cytosol)
   Genes: 1053226.3.1631.peg or 1053226.3.1934.peg

5. Cytidine Deaminase (Gemcitabine) (DFDCYTDD)
   Gemcitabine + H2O + H+ → 2,2-Difluorodeoxyuridine + Ammonium  (cytosol)
   Genes: 1053226.3.3035.peg or 1053226.3.573.peg

6. Cytosine Deaminase (5-Fluorocytosine) (FCSND)
   5-Fluorocytosine + H2O + H+ → 5-Fluorouracil + Ammonium  (cytosol)
   Genes: 1053226.3.392.peg

7. 5-aminosalicylic acid acetylation (ISNZDAc)
   Acetyl-CoA + Isoniazid ⇌ N-Acetylisoniazid + CoA  (cytosol)
   Genes: 1053226.3.1459_48.peg or 1053226.3.2349_48.peg

8. Nitrazepam Microbiota nitroreduction (NZP_NR)
   3 H+ + 3 NADPH + Nitrazepam, Benzalin, Neozepam ⇌ 7-Amino Nitrozepam + 2 H2O + 3 NADP+  (cytosol)
   Genes: 1053226.3.1631.peg or 1053226.3.1934.peg

Genes: 1053226.3.1459_48.peg, 1053226.3.2349_48.peg, 1053226.3.1632.peg, 1053226.3.531.peg, 1053226.3.1631.peg, 1053226.3.1934.peg, 1053226.3.3035.peg, 1053226.3.573.peg, 1053226.3.392.peg